One subsystem of AGORA2 Helicobacter pylori Hp H 11, a genome-scale metabolic model of Helicobacter pylori Hp H 11, version 2.01: 13 reactions and 12 genes.
Reactions are grouped by the subsystem they have in other AGORA2 strains.

1. 3-Mercaptopyruvate Sulfurtransferase, EC 2.8.1.2
   hydrogen cyanide + 3-mercaptopyruvate => H+ + Pyruvate + thiocyanate  (cytoplasm)
   Genes: WP_000376941.1 or AYS41_RS08030 or WP_001155643.1
   KEGG R03106; MetaNetX MNXR101422

2. L-methionine-S-oxide reductase, reversible, EC 1.8.4.13, 1.8.4.14
   L-Methionine Sulfoxide + Reduced thioredoxin <=> H2O + L-methionine + Oxidized thioredoxin  (cytoplasm)
   Genes: AYS41_RS02215
   MetaNetX MNXR83306

3. Methionine Adenosyltransferase, EC 2.5.1.6
   ATP + H2O + L-methionine => S-Adenosyl-L-methionine + phosphate + Diphosphate  (cytoplasm)
   Genes: AYS41_RS02075
   Rhea 21083; KEGG R00177; MetaNetX MNXR101407

4. S-adenosyl-L-methionine:S-adenosyl-L-methionine 3-amino-3-carboxypropyltransferase
   3 S-Adenosyl-L-methionine <=> 3 5-Methylthioadenosine + 4 H+ + Nicotianamine  (cytoplasm)
   Genes: WP_001891244.1

5. cysteine synthase (Thiosulfate), EC 2.5.1.47
   O-Acetyl-L-serine + Reduced thioredoxin + thiosulfate(2-) <=> Acetate + L-cysteine + H+ + Sulfite + Oxidized thioredoxin  (cytoplasm)
   Genes: WP_001891244.1
   MetaNetX MNXR82091

6. Cysteine Desulfhydrase, EC 4.4.1.1
   L-cysteine + H2O => Hydrogen sulfide + Ammonium + Pyruvate  (cytoplasm)
   Genes: AYS41_RS01630 or WP_001242809.1
   MetaNetX MNXR82085

7. cysteine synthase, EC 2.5.1.47
   O-Acetyl-L-serine + Hydrogen sulfide => Acetate + L-cysteine + H+  (cytoplasm)
   Genes: 992064.3.348_8.peg
   MetaNetX MNXR30965

8. 3-Mercaptopyruvate:Cyanide Sulfurtransferase, EC 2.8.1.2
   3-mercaptopyruvate + Sulfite => Pyruvate + thiosulfate(2-)  (cytoplasm)
   Genes: WP_000376941.1 or WP_001155643.1 or AYS41_RS08030
   Rhea 21743; KEGG R03105

9. S-ribosylhomocysteine cleavage enzyme, EC 4.4.1.21
   S-Ribosyl-L-homocysteine => 4,5-dihydroxy-2,3-pentanedione + L-homocysteine  (cytoplasm)
   Genes: AYS41_RS01625
   MetaNetX MNXR4623

10. Cystathionine Beta-Synthase, EC 4.2.1.22
   L-homocysteine + L-serine => L-cystathionine + H2O  (cytoplasm)
   Genes: 992064.3.348_8.peg
   Rhea 10115; KEGG R01290; MetaNetX MNXR97019

11. Cystathionine G-Lyase, EC 4.4.1.1
   L-cystathionine + H2O => 2-Oxobutanoate + L-cysteine + Ammonium  (cytoplasm)
   Genes: AYS41_RS01630
   Rhea 14008; KEGG R01001; MetaNetX MNXR97012

12. Serine acetyltransferase (EC 2.3.1.30)
   Acetyl-CoA + L-serine => O-Acetyl-L-serine + CoA  (cytoplasm)
   Genes: 992064.3.1448_1.peg
   MetaNetX MNXR4808

13. L-Serine Ammonia-Lyase Ec:4.3.1.17
   L-serine => Ammonium + Pyruvate  (cytoplasm)
   Genes: AYS41_RS01750 and AYS41_RS01750
   MetaNetX MNXR84190

Subsystem: Methionine and cysteine metabolism